A KEGG organism pathway
Organism: Methanocella paludicola (Prokaryotes > Archaea > Methanobacteriota > Methanocella) (part 1 of 4)
Derived from the reference map by orthology, which does not show that the pathway is active here.

## Reaction sequence 1
Step 1: 2-Oxoglutarate + Acetyl-CoA <=> (R)-2-Hydroxybutane-1,2,4-tricarboxylate. Acetyl-CoA + H2O + 2-Oxoglutarate <=> (R)-2-Hydroxybutane-1,2,4-tricarboxylate + CoA (R00271, EC 2.3.3.14). Catalysed by methanogen homocitrate synthase: aksA (MCP_1960).
Step 2: (R)-2-Hydroxybutane-1,2,4-tricarboxylate <=> (Z)-But-1-ene-1,2,4-tricarboxylate. (R)-2-Hydroxybutane-1,2,4-tricarboxylate <=> (Z)-But-1-ene-1,2,4-tricarboxylate + H2O (R03444, EC 4.2.1.114). Catalysed by methanogen homoaconitase large subunit: MCP_1961; methanogen homoaconitase small subunit: MCP_1962.
Step 3: (Z)-But-1-ene-1,2,4-tricarboxylate <=> Homoisocitrate. Homoisocitrate <=> (Z)-But-1-ene-1,2,4-tricarboxylate + H2O (R04371, EC 4.2.1.114). Catalysed by methanogen homoaconitase large subunit: MCP_1961; methanogen homoaconitase small subunit: MCP_1962.
* Alternative to steps 2-3: (R)-2-Hydroxybutane-1,2,4-tricarboxylate <=> Homoisocitrate (R09720, EC 4.2.1.114). Catalysed by methanogen homoaconitase large subunit: MCP_1961; methanogen homoaconitase small subunit: MCP_1962.
Step 4: Homoisocitrate <=> 2-Oxoadipate. Homoisocitrate + NAD+ <=> 2-Oxoadipate + CO2 + NADH + H+ (R01934, EC 1.1.1.87). Catalysed by methanogen homoisocitrate dehydrogenase: aksF (MCP_1963).
Step 5: 2-Oxoadipate + Acetyl-CoA <=> (R)-(Homo)2-citrate. 2-Oxoadipate + Acetyl-CoA + H2O <=> (R)-(Homo)2-citrate + CoA (R08331, EC 2.3.3.-). Catalysed by methanogen homocitrate synthase: aksA.
Step 6: (R)-(Homo)2-citrate <=> cis-(Homo)2-aconitate. (R)-(Homo)2-citrate <=> cis-(Homo)2-aconitate + H2O (R10392, EC 4.2.1.114). Catalysed by methanogen homoaconitase large subunit: MCP_1961; methanogen homoaconitase small subunit: MCP_1962.
Step 7: cis-(Homo)2-aconitate <=> (-)-threo-Iso(homo)2-citrate. cis-(Homo)2-aconitate + H2O <=> (-)-threo-Iso(homo)2-citrate (R10393, EC 4.2.1.114). Catalysed by methanogen homoaconitase large subunit: MCP_1961; methanogen homoaconitase small subunit: MCP_1962.
* Alternative to steps 6-7: (R)-(Homo)2-citrate <=> (-)-threo-Iso(homo)2-citrate (R10391, EC 4.2.1.114). Catalysed by methanogen homoaconitase large subunit: MCP_1961; methanogen homoaconitase small subunit: MCP_1962.
Step 8: (-)-threo-Iso(homo)2-citrate <=> 2-Oxopimelate. (-)-threo-Iso(homo)2-citrate + NAD+ <=> 2-Oxopimelate + CO2 + NADH + H+ (R08214, EC 1.1.1.-). Catalysed by methanogen homoisocitrate dehydrogenase: aksF.
Step 9: 2-Oxopimelate + Acetyl-CoA <=> (R)-(Homo)3-citrate. 2-Oxopimelate + Acetyl-CoA + H2O <=> (R)-(Homo)3-citrate + CoA (R08332, EC 2.3.3.-). Catalysed by methanogen homocitrate synthase: aksA.
Step 10: (R)-(Homo)3-citrate <=> cis-(Homo)3-aconitate. (R)-(Homo)3-citrate <=> cis-(Homo)3-aconitate + H2O (R10395, EC 4.2.1.114). Catalysed by methanogen homoaconitase large subunit: MCP_1961; methanogen homoaconitase small subunit: MCP_1962.
Step 11: cis-(Homo)3-aconitate <=> (-)-threo-Iso(homo)3-citrate. cis-(Homo)3-aconitate + H2O <=> (-)-threo-Iso(homo)3-citrate (R10396, EC 4.2.1.114). Catalysed by methanogen homoaconitase large subunit: MCP_1961; methanogen homoaconitase small subunit: MCP_1962.
* Alternative to steps 10-11: (R)-(Homo)3-citrate <=> (-)-threo-Iso(homo)3-citrate (R10394, EC 4.2.1.114). Catalysed by methanogen homoaconitase large subunit: MCP_1961; methanogen homoaconitase small subunit: MCP_1962.
Step 12: (-)-threo-Iso(homo)3-citrate <=> 2-Oxosuberate. (-)-threo-Iso(homo)3-citrate + NAD+ <=> 2-Oxosuberate + CO2 + NADH + H+ (R08215, EC 1.1.1.-). Catalysed by methanogen homoisocitrate dehydrogenase: aksF.

## Reaction sequence 2
Step 1: Pyruvate <=> (S)-2-Acetolactate. (S)-2-Acetolactate + CO2 <=> 2 Pyruvate (R00226, EC 2.2.1.6). Catalysed by acetolactate synthase I/II/III large subunit: ilvB (MCP_2700); acetolactate synthase I/III small subunit: ilvN (MCP_2699).
Step 2: (S)-2-Acetolactate <=> 3-Hydroxy-3-methyl-2-oxobutanoic acid (R05071, EC 1.1.1.86). Catalysed by ketol-acid reductoisomerase: ilvC (MCP_2585).
Step 3: 3-Hydroxy-3-methyl-2-oxobutanoic acid => (R)-2,3-Dihydroxy-3-methylbutanoate. (R)-2,3-Dihydroxy-3-methylbutanoate + NADP+ <=> 3-Hydroxy-3-methyl-2-oxobutanoic acid + NADPH + H+ (R04440, EC 1.1.1.86). Catalysed by ketol-acid reductoisomerase: ilvC.
* Alternative to steps 2-3: (S)-2-Acetolactate => (R)-2,3-Dihydroxy-3-methylbutanoate. (R)-2,3-Dihydroxy-3-methylbutanoate + NADP+ <=> (S)-2-Acetolactate + NADPH + H+ (R04439, EC 1.1.1.86). Catalysed by ketol-acid reductoisomerase: ilvC.
Step 4: (R)-2,3-Dihydroxy-3-methylbutanoate <=> 3-Methyl-2-oxobutanoic acid. (R)-2,3-Dihydroxy-3-methylbutanoate <=> 3-Methyl-2-oxobutanoic acid + H2O (R04441, EC 4.2.1.9). Catalysed by dihydroxy-acid dehydratase: ilvD-1 (MCP_2473), ilvD-2 (MCP_2604).
Step 5: 3-Methyl-2-oxobutanoic acid <=> L-Valine. L-Valine + 2-Oxoglutarate <=> 3-Methyl-2-oxobutanoic acid + L-Glutamate (R01214, EC 2.6.1.42). Catalysed by branched-chain amino acid aminotransferase: ilvE (MCP_2684).
Step 6: New starting compound: 2-Oxobutanoate <=> (S)-2-Aceto-2-hydroxybutanoate. Pyruvate + 2-Oxobutanoate <=> (S)-2-Aceto-2-hydroxybutanoate + CO2 (R08648, EC 2.2.1.6). Catalysed by acetolactate synthase I/II/III large subunit: ilvB; acetolactate synthase I/III small subunit: ilvN.
Step 7: (S)-2-Aceto-2-hydroxybutanoate <=> (R)-3-Hydroxy-3-methyl-2-oxopentanoate (R05069, EC 1.1.1.86). Catalysed by ketol-acid reductoisomerase: ilvC.
Step 8: (R)-3-Hydroxy-3-methyl-2-oxopentanoate => (R)-2,3-Dihydroxy-3-methylpentanoate. (R)-2,3-Dihydroxy-3-methylpentanoate + NADP+ <=> (R)-3-Hydroxy-3-methyl-2-oxopentanoate + NADPH + H+ (R05068, EC 1.1.1.86). Catalysed by ketol-acid reductoisomerase: ilvC.
Step 9: (R)-2,3-Dihydroxy-3-methylpentanoate <=> (S)-3-Methyl-2-oxopentanoic acid. (R)-2,3-Dihydroxy-3-methylpentanoate <=> (S)-3-Methyl-2-oxopentanoic acid + H2O (R05070, EC 4.2.1.9). Catalysed by dihydroxy-acid dehydratase: ilvD-1, ilvD-2.
Step 10: (S)-3-Methyl-2-oxopentanoic acid <=> L-Isoleucine. L-Isoleucine + 2-Oxoglutarate <=> (S)-3-Methyl-2-oxopentanoic acid + L-Glutamate (R02199, EC 2.6.1.42). Catalysed by branched-chain amino acid aminotransferase: ilvE.

## Reaction sequence 3
Step 1: CO2 <=> Formylmethanofuran. Formylmethanofuran + 2 Oxidized ferredoxin + H2O <=> Methanofuran + 2 Reduced ferredoxin + CO2 + 2 H+ (R03015, EC 1.2.7.12). Catalysed by formylmethanofuran dehydrogenase subunit A: fwdA-1 (MCP_1572), fwdA-2 (MCP_2764); formylmethanofuran dehydrogenase subunit B: fwdB-1 (MCP_1573), fwdB-2 (MCP_2765); formylmethanofuran dehydrogenase subunit C: fwdC-1 (MCP_1571), fwdC-2 (MCP_2763); formylmethanofuran dehydrogenase subunit D: fwdD-1 (MCP_1574), fwdD-2 (MCP_2766); 4Fe-4S ferredoxin: fwdF-1 (MCP_1579), fwdF-2 (MCP_2771); 4Fe-4S ferredoxin: fwdG-1 (MCP_1580), fwdG-2 (MCP_2772); formylmethanofuran dehydrogenase subunit E: MCP_1081.
Step 2: Formylmethanofuran <=> 5-Formyl-5,6,7,8-tetrahydromethanopterin. Formylmethanofuran + 5,6,7,8-Tetrahydromethanopterin <=> Methanofuran + 5-Formyl-5,6,7,8-tetrahydromethanopterin (R03390, EC 2.3.1.101). Catalysed by formylmethanofuran--tetrahydromethanopterin N-formyltransferase: ftr (MCP_1033).
Step 3: 5-Formyl-5,6,7,8-tetrahydromethanopterin <=> 5,10-Methenyltetrahydromethanopterin. 5,10-Methenyltetrahydromethanopterin + H2O <=> 5-Formyl-5,6,7,8-tetrahydromethanopterin + H+ (R03464, EC 3.5.4.27). Catalysed by methenyltetrahydromethanopterin cyclohydrolase: mch-1 (MCP_1132), mch-2 (MCP_1888).
Step 4: 5,10-Methenyltetrahydromethanopterin <=> 5,10-Methylenetetrahydromethanopterin. 5,10-Methylenetetrahydromethanopterin + Coenzyme F420 + H+ <=> 5,10-Methenyltetrahydromethanopterin + Reduced coenzyme F420 (R04456, EC 1.5.98.1). Catalysed by methylenetetrahydromethanopterin dehydrogenase: mtd (MCP_1313).
Step 5: 5,10-Methylenetetrahydromethanopterin <=> 5-Methyl-5,6,7,8-tetrahydromethanopterin. 5,10-Methylenetetrahydromethanopterin + Reduced coenzyme F420 <=> 5-Methyl-5,6,7,8-tetrahydromethanopterin + Coenzyme F420 (R04464, EC 1.5.98.2). Catalysed by 5,10-methylenetetrahydromethanopterin reductase: mer (MCP_2681).
Step 6: 5-Methyl-5,6,7,8-tetrahydromethanopterin + Coenzyme M => 2-(Methylthio)ethanesulfonate. 5-Methyl-5,6,7,8-tetrahydromethanopterin + Coenzyme M + 2 Sodium cation(side 1) <=> 5,6,7,8-Tetrahydromethanopterin + 2-(Methylthio)ethanesulfonate + 2 Sodium cation(side 2) (R04347, EC 7.2.1.4). Catalysed by tetrahydromethanopterin S-methyltransferase subunit A: mtrA-1 (MCP_0543), mtrA-2 (MCP_0678); tetrahydromethanopterin S-methyltransferase subunit B: mtrB (MCP_0542); tetrahydromethanopterin S-methyltransferase subunit C: mtrC (MCP_0541); tetrahydromethanopterin S-methyltransferase subunit D: mtrD (MCP_0540); tetrahydromethanopterin S-methyltransferase subunit E: mtrE (MCP_0539); tetrahydromethanopterin S-methyltransferase subunit F: mtrF (MCP_0544); tetrahydromethanopterin S-methyltransferase subunit G: mtrG (MCP_0545); tetrahydromethanopterin S-methyltransferase subunit H: mtrH (MCP_0546).
Step 7: 2-(Methylthio)ethanesulfonate + Coenzyme B <=> Methane + Coenzyme M 7-mercaptoheptanoylthreonine-phosphate heterodisulfide. Coenzyme B + 2-(Methylthio)ethanesulfonate <=> Coenzyme M 7-mercaptoheptanoylthreonine-phosphate heterodisulfide + Methane (R04541, EC 2.8.4.1). Catalysed by methyl-coenzyme M reductase alpha subunit: mcrA (MCP_0516); methyl-coenzyme M reductase beta subunit: mcrB (MCP_0512); methyl-coenzyme M reductase gamma subunit: mcrG (MCP_0515).
Step 8: Coenzyme M 7-mercaptoheptanoylthreonine-phosphate heterodisulfide <=> Coenzyme B + Coenzyme M. Coenzyme B + Coenzyme M + 2 Oxidized ferredoxin <=> Coenzyme M 7-mercaptoheptanoylthreonine-phosphate heterodisulfide + 2 Reduced ferredoxin + 2 H+ (R11931, EC 1.8.7.3). Catalysed by heterodisulfide reductase subunit A2: hdrA-1 (MCP_1576), hdrA-2 (MCP_2768); heterodisulfide reductase subunit B2: hdrB-1 (MCP_1577), hdrB-3 (MCP_2769); heterodisulfide reductase subunit C2: hdrC-1 (MCP_1578), hdrC-3 (MCP_2770); heterodisulfide reductase subunit A1: hdrA_mvhD (MCP_1989); heterodisulfide reductase subunit B1: hdrB-2 (MCP_1990); heterodisulfide reductase subunit C1: hdrC-2 (MCP_1991). Alternatively: Coenzyme B + Coenzyme M + 2 Coenzyme F420 + 2 Reduced ferredoxin + 2 H+ <=> Coenzyme M 7-mercaptoheptanoylthreonine-phosphate heterodisulfide + 2 Reduced coenzyme F420 + 2 Oxidized ferredoxin (R11928, EC 1.8.98.4). Catalysed by heterodisulfide reductase subunit A2: hdrA-1, hdrA-2; heterodisulfide reductase subunit B2: hdrB-1, hdrB-3; heterodisulfide reductase subunit C2: hdrC-1, hdrC-3. Alternatively: Coenzyme B + Coenzyme M + 2 Reduced ferredoxin + 2 H+ <=> Coenzyme M 7-mercaptoheptanoylthreonine-phosphate heterodisulfide + 2 Oxidized ferredoxin + 2 Hydrogen (R11943, EC 1.8.98.5). Catalysed by heterodisulfide reductase subunit A2: hdrA-1, hdrA-2; heterodisulfide reductase subunit B2: hdrB-1, hdrB-3; heterodisulfide reductase subunit C2: hdrC-1, hdrC-3; F420-non-reducing hydrogenase large subunit: mvhA-1 (MCP_2492), mvhA-2 (MCP_2774); F420-non-reducing hydrogenase iron-sulfur subunit: mvhD-1 (MCP_1575), mvhD-2 (MCP_2767); F420-non-reducing hydrogenase small subunit: mvhG-1 (MCP_2493), mvhG-2 (MCP_2773). Alternatively: Coenzyme B + Coenzyme M + 2 Reduced ferredoxin + 2 CO2 + 2 H+ <=> Coenzyme M 7-mercaptoheptanoylthreonine-phosphate heterodisulfide + 2 Oxidized ferredoxin + 2 Formate (R11944, EC 1.8.98.6). Catalysed by formate dehydrogenase (coenzyme F420) beta subunit: fdhB-1 (MCP_1569), fdhB-2 (MCP_2406); heterodisulfide reductase subunit A2: hdrA-1, hdrA-2; heterodisulfide reductase subunit B2: hdrB-1, hdrB-3; heterodisulfide reductase subunit C2: hdrC-1, hdrC-3; F420-non-reducing hydrogenase iron-sulfur subunit: mvhD-1, mvhD-2; formate dehydrogenase (coenzyme F420) alpha subunit: fdhA-1 (MCP_1570), fdhA-2 (MCP_2407).

## Reaction sequence 4
Step 1: L-Aspartate <=> 4-Phospho-L-aspartate. ATP + L-Aspartate <=> ADP + 4-Phospho-L-aspartate (R00480, EC 2.7.2.4). Catalysed by aspartate kinase: MCP_2513.
Step 2: 4-Phospho-L-aspartate <=> L-Aspartate 4-semialdehyde. L-Aspartate 4-semialdehyde + Orthophosphate + NADP+ <=> 4-Phospho-L-aspartate + NADPH + H+ (R02291, EC 1.2.1.11). Catalysed by aspartate-semialdehyde dehydrogenase: asd (MCP_0223).
Step 3: L-Aspartate 4-semialdehyde <=> (2S,4S)-4-Hydroxy-2,3,4,5-tetrahydrodipicolinate. L-Aspartate 4-semialdehyde + Pyruvate <=> (2S,4S)-4-Hydroxy-2,3,4,5-tetrahydrodipicolinate + H2O (R10147, EC 4.3.3.7). Catalysed by 4-hydroxy-tetrahydrodipicolinate synthase: dapA-1 (MCP_0226), dapA-2 (MCP_0659).
Step 4: (2S,4S)-4-Hydroxy-2,3,4,5-tetrahydrodipicolinate <=> 2,3,4,5-Tetrahydrodipicolinate. 2,3,4,5-Tetrahydrodipicolinate + NAD+ + H2O <=> (2S,4S)-4-Hydroxy-2,3,4,5-tetrahydrodipicolinate + NADH + H+ (R04198, EC 1.17.1.8). Catalysed by 4-hydroxy-tetrahydrodipicolinate reductase: dapB (MCP_0225). Alternatively: 2,3,4,5-Tetrahydrodipicolinate + NADP+ + H2O <=> (2S,4S)-4-Hydroxy-2,3,4,5-tetrahydrodipicolinate + NADPH + H+ (R04199, EC 1.17.1.8). Catalysed by 4-hydroxy-tetrahydrodipicolinate reductase: dapB.
Step 5: 2,3,4,5-Tetrahydrodipicolinate <=> LL-2,6-Diaminoheptanedioate. LL-2,6-Diaminoheptanedioate + 2-Oxoglutarate <=> 2,3,4,5-Tetrahydrodipicolinate + L-Glutamate + H2O (R07613, EC 2.6.1.83). Catalysed by LL-diaminopimelate aminotransferase: MCP_0860.
Step 6: LL-2,6-Diaminoheptanedioate <=> meso-2,6-Diaminoheptanedioate (R02735, EC 5.1.1.7). Catalysed by diaminopimelate epimerase: dapF (MCP_0858).
Step 7: meso-2,6-Diaminoheptanedioate <=> L-Lysine. meso-2,6-Diaminoheptanedioate <=> L-Lysine + CO2 (R00451, EC 4.1.1.20). Catalysed by diaminopimelate decarboxylase: lysA (MCP_0859).

## Reaction sequence 5 (genes listed for only part of it)
Step 1: Acetyl-CoA <=> Acetoacetyl-CoA. 2 Acetyl-CoA <=> CoA + Acetoacetyl-CoA (R00238, EC 2.3.1.9). Catalysed by acetyl-CoA C-acetyltransferase: MCP_2748.
Step 2: Acetoacetyl-CoA + Acetyl-CoA <=> (S)-3-Hydroxy-3-methylglutaryl-CoA. (S)-3-Hydroxy-3-methylglutaryl-CoA + CoA <=> Acetyl-CoA + H2O + Acetoacetyl-CoA (R01978, EC 2.3.3.10). Catalysed by hydroxymethylglutaryl-CoA synthase: MCP_2747.
Step 3: (S)-3-Hydroxy-3-methylglutaryl-CoA => (R)-Mevalonate. (R)-Mevalonate + CoA + 2 NADP+ <=> (S)-3-Hydroxy-3-methylglutaryl-CoA + 2 NADPH + 2 H+ (R02082, EC 1.1.1.34). Catalysed by hydroxymethylglutaryl-CoA reductase (NADPH): hmgA-2 (MCP_3002). Alternatively: (R)-Mevalonate + CoA + 2 NAD+ <=> (S)-3-Hydroxy-3-methylglutaryl-CoA + 2 NADH + 2 H+ (R02081, EC 1.1.1.88). Catalysed by hydroxymethylglutaryl-CoA reductase: hmgA-1 (MCP_0218).
Step 4: (R)-Mevalonate <=> (R)-5-Phosphomevalonate. ATP + (R)-Mevalonate <=> ADP + (R)-5-Phosphomevalonate (R02245, EC 2.7.1.36). Catalysed by mevalonate kinase: mvk (MCP_1639).
Step 5: (R)-5-Phosphomevalonate <=> trans-Anhydromevalonate 5-phosphate. (R)-5-Phosphomevalonate <=> trans-Anhydromevalonate 5-phosphate + H2O (R12894, EC 4.2.1.182). Catalysed by phosphomecalonate degydratase small subunit: MCP_2309; phosphomecalonate degydratase large subunit: MCP_2308.
Step 6: trans-Anhydromevalonate 5-phosphate <=> Isopentenyl phosphate. trans-Anhydromevalonate 5-phosphate <=> Isopentenyl phosphate + CO2 (R12895, EC 4.1.1.126). Catalysed by flavin prenyltransferase: MCP_1912; anhydromevalonate phosphate decarboxylase: MCP_1907.
Step 7: From the product of step 3: (R)-Mevalonate <=> (R)-Mevalonate 3-phosphate. Reaction R10779. No gene is listed for this step.
Step 8: (R)-Mevalonate 3-phosphate <=> (R)-Mevalonate 3,5-bisphosphate. Reaction R10780. No gene is listed for this step.
Step 9: (R)-Mevalonate 3,5-bisphosphate <=> Isopentenyl phosphate. Reaction R10781. No gene is listed for this step.
Step 10: Isopentenyl phosphate <=> Isopentenyl diphosphate. ATP + Isopentenyl phosphate <=> ADP + Isopentenyl diphosphate (R10093, EC 2.7.4.26). Catalysed by isopentenyl phosphate kinase: MCP_1638.
Step 11: Isopentenyl diphosphate <=> Dimethylallyl diphosphate (R01123, EC 5.3.3.2). Catalysed by isopentenyl-diphosphate Delta-isomerase: fni (MCP_1637).

## Reaction sequence 6
Step 1: Glycerone phosphate <=> D-Glyceraldehyde 3-phosphate. D-Glyceraldehyde 3-phosphate <=> Glycerone phosphate (R01015, EC 5.3.1.1). Catalysed by triosephosphate isomerase (TIM): tpiA (MCP_2902).
Step 2: D-Glyceraldehyde 3-phosphate <=> 3-Phospho-D-glyceroyl phosphate. D-Glyceraldehyde 3-phosphate + Orthophosphate + NAD+ <=> 3-Phospho-D-glyceroyl phosphate + NADH + H+ (R01061, EC 1.2.1.59). Catalysed by glyceraldehyde-3-phosphate dehydrogenase (NAD(P)+) (phosphorylating): gap-1 (MCP_1270), gap-2 (MCP_2688). Alternatively: D-Glyceraldehyde 3-phosphate + Orthophosphate + NADP+ <=> 3-Phospho-D-glyceroyl phosphate + NADPH + H+ (R01063, EC 1.2.1.59). Catalysed by glyceraldehyde-3-phosphate dehydrogenase (NAD(P)+) (phosphorylating): gap-1, gap-2.
Step 3: 3-Phospho-D-glyceroyl phosphate <=> 3-Phospho-D-glycerate. ATP + 3-Phospho-D-glycerate <=> ADP + 3-Phospho-D-glyceroyl phosphate (R01512, EC 2.7.2.3). Catalysed by phosphoglycerate kinase: pgk-1 (MCP_0438), pgk-2 (MCP_1268).
Step 4: 3-Phospho-D-glycerate <=> 2-Phospho-D-glycerate. 2-Phospho-D-glycerate <=> 3-Phospho-D-glycerate (R01518, EC 5.4.2.12). Catalysed by 2,3-bisphosphoglycerate-independent phosphoglycerate mutase: apgM-1 (MCP_1263), apgM-2 (MCP_1945), apgM-3 (MCP_2448).
Step 5: 2-Phospho-D-glycerate <=> Phosphoenolpyruvate. 2-Phospho-D-glycerate <=> Phosphoenolpyruvate + H2O (R00658, EC 4.2.1.11). Catalysed by enolase 1/2/3: eno-1 (MCP_1642), eno-2 (MCP_2467).
Step 6: Phosphoenolpyruvate <=> Pyruvate. ATP + Pyruvate <=> ADP + Phosphoenolpyruvate (R00200, EC 2.7.1.40). Catalysed by pyruvate kinase: pyk (MCP_1524).

## Reaction sequence 7
Step 1: Chorismate <=> Anthranilate. Chorismate + Ammonia <=> Anthranilate + Pyruvate + H2O (R00985, EC 4.1.3.27). Catalysed by anthranilate synthase component I: trpE (MCP_2912); anthranilate synthase component II: trpG (MCP_2911). Alternatively: Chorismate + L-Glutamine <=> Anthranilate + Pyruvate + L-Glutamate (R00986, EC 4.1.3.27). Catalysed by anthranilate synthase component I: trpE; anthranilate synthase component II: trpG.
Step 2: Anthranilate <=> N-(5-Phospho-D-ribosyl)anthranilate. N-(5-Phospho-D-ribosyl)anthranilate + Diphosphate <=> Anthranilate + 5-Phospho-alpha-D-ribose 1-diphosphate (R01073, EC 2.4.2.18). Catalysed by anthranilate phosphoribosyltransferase: trpD (MCP_2910).
Step 3: N-(5-Phospho-D-ribosyl)anthranilate <=> 1-(2-Carboxyphenylamino)-1-deoxy-D-ribulose 5-phosphate (R03509, EC 5.3.1.24). Catalysed by phosphoribosylanthranilate isomerase: trpF (MCP_2909).
Step 4: 1-(2-Carboxyphenylamino)-1-deoxy-D-ribulose 5-phosphate <=> Indoleglycerol phosphate. 1-(2-Carboxyphenylamino)-1-deoxy-D-ribulose 5-phosphate <=> Indoleglycerol phosphate + CO2 + H2O (R03508, EC 4.1.1.48). Catalysed by indole-3-glycerol phosphate synthase: trpC (MCP_2913).
Step 5: Indoleglycerol phosphate <=> L-Tryptophan. L-Serine + Indoleglycerol phosphate <=> L-Tryptophan + D-Glyceraldehyde 3-phosphate + H2O (R02722, EC 4.2.1.20). Catalysed by tryptophan synthase alpha chain: trpA (MCP_2907); tryptophan synthase beta chain: trpB (MCP_2908); tryptophan synthase beta chain: MCP_1975.

## Reaction sequence 8
Step 1: L-Glutamate <=> N-Acetyl-L-glutamate. Acetyl-CoA + L-Glutamate <=> CoA + N-Acetyl-L-glutamate (R00259, EC 2.3.1.1). Catalysed by amino-acid N-acetyltransferase: MCP_2981; glutamate N-acetyltransferase / amino-acid N-acetyltransferase: argJ (MCP_1755).
Step 2: N-Acetyl-L-glutamate <=> N-Acetyl-L-glutamate 5-phosphate. ATP + N-Acetyl-L-glutamate <=> ADP + N-Acetyl-L-glutamate 5-phosphate (R02649, EC 2.7.2.8). Catalysed by acetylglutamate kinase: argB (MCP_1903).
Step 3: N-Acetyl-L-glutamate 5-phosphate <=> N-Acetyl-L-glutamate 5-semialdehyde. N-Acetyl-L-glutamate 5-semialdehyde + Orthophosphate + NADP+ <=> N-Acetyl-L-glutamate 5-phosphate + NADPH + H+ (R03443, EC 1.2.1.38). Catalysed by N-acetyl-gamma-glutamyl-phosphate reductase: argC (MCP_1753).
Step 4: N-Acetyl-L-glutamate 5-semialdehyde <=> N-Acetylornithine. N-Acetylornithine + 2-Oxoglutarate <=> N-Acetyl-L-glutamate 5-semialdehyde + L-Glutamate (R02283, EC 2.6.1.11). Catalysed by acetylornithine/N-succinyldiaminopimelate aminotransferase: argD (MCP_0412).
Step 5: N-Acetylornithine <=> L-Ornithine. N-Acetylornithine + H2O <=> Acetate + L-Ornithine (R00669, EC 3.5.1.16). Catalysed by acetylornithine deacetylase: argE (MCP_2931). Alternatively: N-Acetylornithine + L-Glutamate <=> L-Ornithine + N-Acetyl-L-glutamate (R02282, EC 2.3.1.35). Catalysed by glutamate N-acetyltransferase / amino-acid N-acetyltransferase: argJ.

## Reaction sequence 9
Step 1: L-Glutamine <=> Carbamoyl phosphate. 2 ATP + L-Glutamine + HCO3- + H2O <=> 2 ADP + Orthophosphate + L-Glutamate + Carbamoyl phosphate (R00575, EC 6.3.5.5). Catalysed by carbamoyl-phosphate synthase large subunit: carB (MCP_0200); carbamoyl-phosphate synthase small subunit: carA (MCP_0201).
Step 2: Carbamoyl phosphate <=> N-Carbamoyl-L-aspartate. Carbamoyl phosphate + L-Aspartate <=> Orthophosphate + N-Carbamoyl-L-aspartate (R01397, EC 2.1.3.2). Catalysed by aspartate carbamoyltransferase catalytic subunit: pyrB (MCP_3000); aspartate carbamoyltransferase regulatory subunit: pyrI (MCP_3001).
Step 3: N-Carbamoyl-L-aspartate <=> (S)-Dihydroorotate. (S)-Dihydroorotate + H2O <=> N-Carbamoyl-L-aspartate (R01993, EC 3.5.2.3). Catalysed by dihydroorotase: pyrC (MCP_0109).
Step 4: (S)-Dihydroorotate <=> Orotate. (S)-Dihydroorotate + NAD+ <=> Orotate + H+ + NADH (R01869, EC 1.3.1.14). Catalysed by dihydroorotate dehydrogenase electron transfer subunit: pyrK (MCP_1552); dihydroorotate dehydrogenase (NAD+) catalytic subunit: pyrD (MCP_1553).
Step 5: Orotate + 5-Phospho-alpha-D-ribose 1-diphosphate <=> Orotidine 5'-phosphate. Orotidine 5'-phosphate + Diphosphate <=> Orotate + 5-Phospho-alpha-D-ribose 1-diphosphate (R01870, EC 2.4.2.10). Catalysed by orotate phosphoribosyltransferase: pyrE (MCP_2596).
Step 6: Orotidine 5'-phosphate <=> UMP. Orotidine 5'-phosphate <=> UMP + CO2 (R00965, EC 4.1.1.23). Catalysed by orotidine-5'-phosphate decarboxylase: pyrF (MCP_1493).

## Reaction sequence 10
Step 1: L-Aspartate <=> 4-Phospho-L-aspartate. Reaction R00480 (MCP_2513), as in step 1 of reaction sequence 4.
Step 2: 4-Phospho-L-aspartate <=> L-Aspartate 4-semialdehyde. Reaction R02291 (asd), as in step 2 of reaction sequence 4.
Step 3: L-Aspartate 4-semialdehyde <=> L-Homoserine. L-Homoserine + NAD+ <=> L-Aspartate 4-semialdehyde + NADH + H+ (R01773, EC 1.1.1.3). Catalysed by homoserine dehydrogenase: MCP_1713. Alternatively: L-Homoserine + NADP+ <=> L-Aspartate 4-semialdehyde + NADPH + H+ (R01775, EC 1.1.1.3). Catalysed by homoserine dehydrogenase: MCP_1713.
Step 4: L-Homoserine <=> O-Phospho-L-homoserine. ATP + L-Homoserine <=> ADP + O-Phospho-L-homoserine (R01771, EC 2.7.1.39). Catalysed by homoserine kinase: thrB (MCP_2449).
Step 5: O-Phospho-L-homoserine <=> L-Threonine. O-Phospho-L-homoserine + H2O <=> L-Threonine + Orthophosphate (R01466, EC 4.2.3.1). Catalysed by threonine synthase: MCP_0794, MCP_0979, thrC (MCP_1565).

## Reaction sequence 11
Step 1: 5-Amino-6-(1-D-ribitylamino)uracil <=> 5-Amino-5-(4-hydroxybenzyl)-6-(D-ribitylimino)-5,6-dihydrouracil. 5-Amino-6-(1-D-ribitylamino)uracil + L-Tyrosine + S-Adenosyl-L-methionine <=> 5-Amino-5-(4-hydroxybenzyl)-6-(D-ribitylimino)-5,6-dihydrouracil + Iminoglycine + L-Methionine + 5'-Deoxyadenosine (R12161, EC 2.5.1.147). Catalysed by 5-amino-6-(D-ribitylamino)uracil---L-tyrosine 4-hydroxyphenyl transferase: cofH-1 (MCP_2456), cofH-2 (MCP_2457).
Step 2: 5-Amino-5-(4-hydroxybenzyl)-6-(D-ribitylimino)-5,6-dihydrouracil <=> 7,8-Didemethyl-8-hydroxy-5-deazariboflavin. 5-Amino-5-(4-hydroxybenzyl)-6-(D-ribitylimino)-5,6-dihydrouracil + S-Adenosyl-L-methionine <=> 7,8-Didemethyl-8-hydroxy-5-deazariboflavin + Ammonia + L-Methionine + 5'-Deoxyadenosine (R12162, EC 4.3.1.32). Catalysed by 7,8-didemethyl-8-hydroxy-5-deazariboflavin synthase: cofG (MCP_2458).
Step 3: New starting compound: (2S)-2-Phospholactate <=> (2S)-Lactyl-2-diphospho-5'-guanosine. (2S)-2-Phospholactate + GTP <=> (2S)-Lactyl-2-diphospho-5'-guanosine + Diphosphate (R09397, EC 2.7.7.68). Catalysed by 2-phospho-L-lactate/phosphoenolpyruvate guanylyltransferase: MCP_2460.
Step 4: (2S)-Lactyl-2-diphospho-5'-guanosine + 7,8-Didemethyl-8-hydroxy-5-deazariboflavin <=> Coenzyme F420-0. 7,8-Didemethyl-8-hydroxy-5-deazariboflavin + (2S)-Lactyl-2-diphospho-5'-guanosine <=> Coenzyme F420-0 + GMP (R09398, EC 2.7.8.28). Catalysed by LPPG:FO 2-phospho-L-lactate transferase: cofD (MCP_1915).
Step 5: Coenzyme F420-0 <=> Coenzyme F420-1. Coenzyme F420-0 + GTP + L-Glutamate <=> Coenzyme F420-1 + GDP + Orthophosphate (R09399, EC 6.3.2.31). Catalysed by coenzyme F420-0:L-glutamate ligase / coenzyme F420-1:gamma-L-glutamate ligase: cofE-1 (MCP_1297), cofE-2 (MCP_2474).
Step 6: Coenzyme F420-1 <=> Coenzyme F420. Coenzyme F420-1 + GTP + L-Glutamate <=> Coenzyme F420 + GDP + Orthophosphate (R09400, EC 6.3.2.34). Catalysed by coenzyme F420-0:L-glutamate ligase / coenzyme F420-1:gamma-L-glutamate ligase: cofE-1, cofE-2.

## Reaction sequence 12 (genes listed for only part of it)
Step 1: Uridine <=> alpha-D-Ribose 1-phosphate. Reaction R01876. No gene is listed for this step.
Step 2: New starting compound: Guanosine <=> alpha-D-Ribose 1-phosphate. Reaction R02147. No gene is listed for this step.
Step 3: alpha-D-Ribose 1-phosphate <=> D-Ribose 1,5-bisphosphate. Reaction R11535 or R13089. No gene is listed for this step.
Step 4: New starting compound: AMP <=> D-Ribose 1,5-bisphosphate. AMP + Orthophosphate <=> Adenine + D-Ribose 1,5-bisphosphate (R10836, EC 2.4.2.57). Catalysed by AMP phosphorylase: MCP_0060.
Step 5: New starting compound: CMP <=> D-Ribose 1,5-bisphosphate. CMP + Orthophosphate <=> Cytosine + D-Ribose 1,5-bisphosphate (R10837, EC 2.4.2.57). Catalysed by AMP phosphorylase: MCP_0060.
Step 6: New starting compound: UMP <=> D-Ribose 1,5-bisphosphate. UMP + Orthophosphate <=> Uracil + D-Ribose 1,5-bisphosphate (R10838, EC 2.4.2.57). Catalysed by AMP phosphorylase: MCP_0060.
Step 7: D-Ribose 1,5-bisphosphate <=> D-Ribulose 1,5-bisphosphate (R10555, EC 5.3.1.29). Catalysed by ribose 1,5-bisphosphate isomerase: MCP_2142.
Step 8: D-Ribulose 1,5-bisphosphate <=> 3-Phospho-D-glycerate. D-Ribulose 1,5-bisphosphate + Oxygen <=> 3-Phospho-D-glycerate + 2-Phosphoglycolate (R03140, EC 4.1.1.39). Catalysed by ribulose-bisphosphate carboxylase large chain: rbcL (MCP_1116).
Step 9: From the product of step 7: D-Ribulose 1,5-bisphosphate <=> D-Ribulose 1-phosphate. Reaction R13090. No gene is listed for this step.
Step 10: D-Ribulose 1-phosphate <=> Glycerone phosphate. D-Ribulose 1-phosphate <=> Glycerone phosphate + Glycolaldehyde (R12696, EC 4.1.2.17). Catalysed by L-fuculose-phosphate aldolase: MCP_2955.

## Reaction sequence 13
Step 1: D-Glyceraldehyde 3-phosphate <=> (5-Formylfuran-3-yl)methyl phosphate. (5-Formylfuran-3-yl)methyl phosphate + Orthophosphate + 2 H2O <=> 2 D-Glyceraldehyde 3-phosphate (R10935, EC 4.2.3.153). Catalysed by (5-formylfuran-3-yl)methyl phosphate synthase: MCP_2988.
Step 2: (5-Formylfuran-3-yl)methyl phosphate <=> [5-(Aminomethyl)furan-3-yl]methyl phosphate. (5-Formylfuran-3-yl)methyl phosphate + L-Alanine <=> [5-(Aminomethyl)furan-3-yl]methyl phosphate + Pyruvate (R11038, EC 2.6.1.108). Catalysed by (5-formylfuran-3-yl)methyl phosphate transaminase: MCP_1841.
Step 3: [5-(Aminomethyl)furan-3-yl]methyl phosphate <=> [5-(Aminomethyl)furan-3-yl]methyl diphosphate. [5-(Aminomethyl)furan-3-yl]methyl phosphate + ATP <=> [5-(Aminomethyl)furan-3-yl]methyl diphosphate + ADP (R11039, EC 2.7.4.31). Catalysed by 5-(aminomethyl)-3-furanmethanol phosphate kinase: MCP_0670.
Step 4: New starting compound: L-Tyrosine <=> Tyramine. L-Tyrosine <=> Tyramine + CO2 (R00736, EC 4.1.1.25). Catalysed by tyrosine decarboxylase / aspartate 1-decarboxylase: mfnA (MCP_0399).
Step 5: Tyramine <=> gamma-Glutamyltyramine. ATP + Tyramine + L-Glutamate <=> ADP + Orthophosphate + gamma-Glutamyltyramine (R10902, EC 6.3.4.24). Catalysed by tyramine---L-glutamate ligase: MCP_1324.
Step 6: [5-(Aminomethyl)furan-3-yl]methyl diphosphate + gamma-Glutamyltyramine <=> (4-{4-[2-(gamma-L-Glutamylamino)ethyl]phenoxymethyl}furan-2-yl)methanamine. [5-(Aminomethyl)furan-3-yl]methyl diphosphate + gamma-Glutamyltyramine <=> (4-{4-[2-(gamma-L-Glutamylamino)ethyl]phenoxymethyl}furan-2-yl)methanamine + Diphosphate (R11040, EC 2.5.1.131). Catalysed by (4-(4-[2-(gamma-L-glutamylamino)ethyl]phenoxymethyl)furan-2-yl)methanamine synthase: MCP_1325.

## Reaction sequence 14
Step 1: UMP <=> UDP. ATP + UMP <=> ADP + UDP (R00158, EC 2.7.4.22). Catalysed by uridylate kinase: pyrH (MCP_0375).
Step 2: UDP <=> UTP. ATP + UDP <=> ADP + UTP (R00156, EC 2.7.4.6). Catalysed by nucleoside-diphosphate kinase: ndk (MCP_1038).
Step 3: UTP <=> CTP. ATP + UTP + Ammonia <=> ADP + Orthophosphate + CTP (R00571, EC 6.3.4.2). Catalysed by CTP synthase: pyrG (MCP_0497). Alternatively: ATP + UTP + L-Glutamine + H2O <=> ADP + Orthophosphate + CTP + L-Glutamate (R00573, EC 6.3.4.2). Catalysed by CTP synthase: pyrG.
Step 4: CTP <=> CDP. ATP + CDP <=> ADP + CTP (R00570, EC 2.7.4.6). Catalysed by nucleoside-diphosphate kinase: ndk.

## Reaction sequence 15
Step 1: GTP <=> (8S)-3',8-Cyclo-7,8-dihydroguanosine 5'-triphosphate. GTP + S-Adenosyl-L-methionine + Reduced acceptor <=> (8S)-3',8-Cyclo-7,8-dihydroguanosine 5'-triphosphate + 5'-Deoxyadenosine + L-Methionine + Acceptor (R09394, EC 4.1.99.22). Catalysed by GTP 3',8-cyclase: moaA (MCP_0653).
Step 2: (8S)-3',8-Cyclo-7,8-dihydroguanosine 5'-triphosphate <=> Precursor Z. (8S)-3',8-Cyclo-7,8-dihydroguanosine 5'-triphosphate + H2O <=> Precursor Z + Diphosphate (R11372, EC 4.6.1.17). Catalysed by cyclic pyranopterin monophosphate synthase: moaC (MCP_0729).
Step 3: Precursor Z <=> Molybdopterin. Precursor Z + 2 Thiocarboxy-[sulfur-carrier protein] <=> Molybdopterin + 2 Sulfur-carrier protein (R09395, EC 2.8.1.12). Catalysed by molybdopterin synthase catalytic subunit: MCP_2421.
Step 4: Molybdopterin <=> Adenylated molybdopterin. ATP + Molybdopterin <=> Diphosphate + Adenylated molybdopterin (R09726, EC 2.7.7.75). Catalysed by molybdopterin adenylyltransferase: moaB (MCP_2932).
Step 5: Adenylated molybdopterin <=> Molybdoenzyme molybdenum cofactor. Adenylated molybdopterin + Molybdate <=> Molybdoenzyme molybdenum cofactor + AMP + H2O (R09735, EC 2.10.1.1). Catalysed by molybdopterin molybdotransferase: moeA-1 (MCP_2799), moeA-2 (MCP_2800).

## Reaction sequence 16
Step 1: IMP <=> N6-(1,2-Dicarboxyethyl)-AMP. GTP + IMP + L-Aspartate <=> GDP + Orthophosphate + N6-(1,2-Dicarboxyethyl)-AMP (R01135, EC 6.3.4.4). Catalysed by adenylosuccinate synthase: purA (MCP_0279).
Step 2: N6-(1,2-Dicarboxyethyl)-AMP <=> AMP. N6-(1,2-Dicarboxyethyl)-AMP <=> Fumarate + AMP (R01083, EC 4.3.2.2). Catalysed by adenylosuccinate lyase: purB (MCP_2428).
Step 3: AMP <=> ADP. ATP + AMP <=> 2 ADP (R00127, EC 2.7.4.3). Catalysed by adenylate kinase: adk (MCP_2245); adenylate kinase: MCP_1005.
Step 4: ADP <=> ATP. ATP + NDP <=> ADP + Nucleoside triphosphate (R00331, EC 2.7.4.6). Catalysed by nucleoside-diphosphate kinase: ndk.

This pathway is Metabolic pathways - Methanocella paludicola.
KEGG pathway mpd01100
Class: Pathway map
